Transport, periplasmatic in Acinetobacter baumannii WC 348 (part 1 of 2)
Subsystem of AGORA2 Acinetobacter baumannii WC 348, a genome-scale metabolic model of Acinetobacter baumannii WC 348, version 2.01. It holds 308 reactions.

- 2-Hydroxyphenylacetate [extracellular space] <=> 2-Hydroxyphenylacetate [periplasm]. 2-Hydroxyphenylacetate diffusion extracellular to periplasm, no gene assigned.
- 2-Hydroxyphenylacetate [periplasm] + H+ [periplasm] <=> 2-Hydroxyphenylacetate [cytosol] + H+ [cytosol]. 2-Hydroxyphenylacetate transport in via proton symport reversible, periplasmatic, no gene assigned.
- 4-Aminobutanoate [extracellular space] <=> 4-Aminobutanoate [periplasm]. 4-Aminobutanoate diffusion extracellular to periplasm, no gene assigned.
- 4-Aminobutanoate [periplasm] + H+ [periplasm] <=> 4-Aminobutanoate [cytosol] + H+ [cytosol]. Transport of 4-Aminobutyrate  via Proton Symport, Reversible, periplasmatic, no gene assigned.
- 4-hydroxyphenylacetate [extracellular space] <=> 4-hydroxyphenylacetate [periplasm]. 4-hydroxyphenylacetate diffusion extracellular to periplasm, no gene assigned.
- 4-hydroxyphenylacetate [periplasm] + H+ [periplasm] <=> 4-hydroxyphenylacetate [cytosol] + H+ [cytosol]. hydroxyphenylacetate transport in via proton symporter, periplasmatic, no gene assigned.
- 7-Aminoclonazepam [extracellular space] <=> 7-Aminoclonazepam [periplasm]. 7-Aminoclonazepam diffusion extracellular to periplasm, no gene assigned.
- 7-Aminoclonazepam [periplasm] <=> 7-Aminoclonazepam [cytosol]. 7-Aminoclonazepam transport, reversible, hypothetical reaction, periplasmatic, no gene assigned.
- Acetoacetate [extracellular space] <=> Acetoacetate [periplasm]. acetoacetate diffusion extracellular to periplasm, no gene assigned.
- Acetoacetate [periplasm] + H+ [periplasm] <=> Acetoacetate [cytosol] + H+ [cytosol]. Acetoacetate Transport via Proton Symport, periplasmatic, no gene assigned.
- Acetaldehyde [extracellular space] <=> Acetaldehyde [periplasm]. acetaldehyde diffusion extracellular to periplasm, no gene assigned.
- Acetaldehyde [periplasm] <=> Acetaldehyde [cytosol]. Acetaldehyde Reversible Transport, periplasmatic, no gene assigned.
- N-acetyl-D-glucosamine [extracellular space] <=> N-acetyl-D-glucosamine [periplasm]. N-acetyl-D-glucosamine diffusion extracellular to periplasm, no gene assigned.
- N-acetyl-D-glucosamine [periplasm] + Phosphoenolpyruvate [cytosol] => N-acetyl-D-glucosamine 6-phosphate(2-) [cytosol] + Pyruvate [cytosol]. N-Acetyl-D-glucosamine transport via PEP:Pyr PTS, periplasmatic, no gene assigned.
- Acetate [extracellular space] <=> Acetate [periplasm]. acetate diffusion extracellular to periplasm, no gene assigned.
- Acetate [periplasm] <=> Acetate [cytosol]. acetate transporter, periplasmatic, no gene assigned.
- Adenine [extracellular space] <=> Adenine [periplasm]. Adenine diffusion extracellular to periplasm, no gene assigned.
- Adenosylcobalamin [extracellular space] <=> Adenosylcobalamin [periplasm]. Adenosylcobalamin diffusion extracellular to periplasm, no gene assigned.
- Adenosylcobalamin [periplasm] + ATP [cytosol] + H2O [cytosol] => Adenosylcobalamin [cytosol] + ADP [cytosol] + H+ [cytosol] + phosphate [cytosol]. Adenosylcobalamin transport via ABC system, periplasmatic, no gene assigned.
- 2-Oxoglutarate [extracellular space] <=> 2-Oxoglutarate [periplasm]. 2-Oxoglutarate diffusion extracellular to periplasm, no gene assigned.
- 2-Oxoglutarate [periplasm] + H+ [periplasm] <=> 2-Oxoglutarate [cytosol] + H+ [cytosol]. 2-oxoglutarate reversible transport via symport, periplasmatic, no gene assigned.
- L-alanyl-L-aspartate [extracellular space] <=> L-alanyl-L-aspartate [periplasm]. L-alanyl-L-aspartate diffusion extracellular to periplasm, no gene assigned.
- L-alanyl-L-aspartate [periplasm] + ATP [cytosol] + H2O [cytosol] => ADP [cytosol] + L-alanyl-L-aspartate [cytosol] + H+ [cytosol] + phosphate [cytosol]. L-alanyl-L-aspartate transport via ABC system, periplasmatic, no gene assigned.
- L-alanyl-L-glutamine [extracellular space] <=> L-alanyl-L-glutamine [periplasm]. L-alanyl-L-glutamine diffusion extracellular to periplasm, no gene assigned.
- L-alanyl-L-glutamine [periplasm] + ATP [cytosol] + H2O [cytosol] => ADP [cytosol] + L-alanyl-L-glutamine [cytosol] + H+ [cytosol] + phosphate [cytosol]. L-alanyl-L-glutamine transport via ABC system, periplasmatic, no gene assigned.
- L-alanyl-L-glutamate [extracellular space] <=> L-alanyl-L-glutamate [periplasm]. L-alanyl-L-glutamate diffusion extracellular to periplasm, no gene assigned.
- L-alanyl-L-glutamate [periplasm] + ATP [cytosol] + H2O [cytosol] => ADP [cytosol] + L-alanyl-L-glutamate [cytosol] + H+ [cytosol] + phosphate [cytosol]. L-alanyl-L-glutamate transport via ABC system, periplasmatic, no gene assigned.
- L-alanylglycine [extracellular space] <=> L-alanylglycine [periplasm]. L-alanylglycine diffusion extracellular to periplasm, no gene assigned.
- L-alanylglycine [periplasm] + ATP [cytosol] + H2O [cytosol] => ADP [cytosol] + L-alanylglycine [cytosol] + H+ [cytosol] + phosphate [cytosol]. L-alanylglycine transport via ABC system, periplasmatic, no gene assigned.
- L-alanyl-L-histidine [extracellular space] <=> L-alanyl-L-histidine [periplasm]. L-alanyl-L-histidine diffusion extracellular to periplasm, no gene assigned.
- L-alanyl-L-histidine [periplasm] + ATP [cytosol] + H2O [cytosol] => ADP [cytosol] + L-alanyl-L-histidine [cytosol] + H+ [cytosol] + phosphate [cytosol]. L-alanyl-L-histidine transport via ABC system, periplasmatic, no gene assigned.
- L-alanyl-L-leucine [extracellular space] <=> L-alanyl-L-leucine [periplasm]. L-alanyl-L-leucine diffusion extracellular to periplasm, no gene assigned.
- L-alanyl-L-leucine [periplasm] + ATP [cytosol] + H2O [cytosol] => ADP [cytosol] + L-alanyl-L-leucine [cytosol] + H+ [cytosol] + phosphate [cytosol]. L-alanyl-L-leucine transport via ABC system, periplasmatic, no gene assigned.
- L-alanyl-L-threonine [extracellular space] <=> L-alanyl-L-threonine [periplasm]. L-alanyl-L-threonine diffusion extracellular to periplasm, no gene assigned.
- L-alanyl-L-threonine [periplasm] + ATP [cytosol] + H2O [cytosol] => ADP [cytosol] + L-alanyl-L-threonine [cytosol] + H+ [cytosol] + phosphate [cytosol]. L-alanyl-L-threonine transport via ABC system, periplasmatic, no gene assigned.
- D-alanine [extracellular space] <=> D-alanine [periplasm]. D-alanine diffusion extracellular to periplasm, no gene assigned.
- D-alanine [periplasm] + H+ [periplasm] <=> D-alanine [cytosol] + H+ [cytosol]. D-Alanine Transport via Proton Symport, periplasmatic, no gene assigned.
- L-alanine [extracellular space] <=> L-alanine [periplasm]. L-alanine diffusion extracellular to periplasm, no gene assigned.
- L-alanine [periplasm] <=> L-alanine [cytosol]. Transport of Alanine via Pat4, periplasmatic, no gene assigned.
- L-alanine [periplasm] + H+ [periplasm] => L-alanine [cytosol] + H+ [cytosol]. L-alanine transport in via proton symport, periplasmatic, no gene assigned.
- L-alanine [periplasm] + Sodium [periplasm] => L-alanine [cytosol] + Sodium [cytosol]. Alanine-Sodium Symporter, periplasmatic, no gene assigned.
- Allantoin [extracellular space] <=> Allantoin [periplasm]. Allantoin diffusion extracellular to periplasm, no gene assigned.
- Allantoin [periplasm] + H+ [periplasm] <=> Allantoin [cytosol] + H+ [cytosol]. Allatoin transport in via proton symport, periplasmatic, no gene assigned.
- 7-Amino Nitrozepam [extracellular space] <=> 7-Amino Nitrozepam [periplasm]. 7-Amino Nitrozepam diffusion extracellular to periplasm, no gene assigned.
- 7-Amino Nitrozepam [periplasm] <=> 7-Amino Nitrozepam [cytosol]. 7-Amino Nitrozepam transport, reversible, hypothetical reaction, periplasmatic, no gene assigned.
- Arbutin [extracellular space] <=> Arbutin [periplasm]. Arbutin diffusion extracellular to periplasm, no gene assigned.
- Arbutin [periplasm] + Phosphoenolpyruvate [cytosol] => Arbutin 6-phosphate [cytosol] + Pyruvate [cytosol]. arbutin transport via PEP:Pyr PTS, periplasmatic, no gene assigned.
- L-arginine [extracellular space] <=> L-arginine [periplasm]. L-arginine diffusion extracellular to periplasm, no gene assigned.
- L-arginine [periplasm] + H+ [periplasm] => L-arginine [cytosol] + H+ [cytosol]. L arginine transport in via proton symport, periplasmatic, no gene assigned.
- L-arginine [periplasm] + Ornithine [cytosol] <=> L-arginine [cytosol] + Ornithine [periplasm]. Y+Lat2 Utilized Transport, periplasmatic, no gene assigned.
- ATP [cytosol] + H2O [cytosol] + Ornithine [periplasm] => ADP [cytosol] + H+ [cytosol] + Ornithine [cytosol] + phosphate [cytosol]. ornithine transport via ABC system, periplasmatic (EC 3.6.3.21), no gene assigned.
- Ornithine [extracellular space] <=> Ornithine [periplasm]. Ornithine diffusion extracellular to periplasm, no gene assigned.
- L-aspartate [extracellular space] <=> L-aspartate [periplasm]. L-aspartate diffusion extracellular to periplasm, no gene assigned.
- L-aspartate [periplasm] + ATP [cytosol] + H2O [cytosol] => ADP [cytosol] + L-aspartate [cytosol] + H+ [cytosol] + phosphate [cytosol]. L-aspartate transport via ABC system, periplasmatic (EC 3.6.3.21), no gene assigned.
- L-aspartate [periplasm] + H+ [periplasm] <=> L-aspartate [cytosol] + H+ [cytosol]. L-aspartate reversible transport via proton symport, periplasmatic, no gene assigned.
- L-aspartate [periplasm] + 2 H+ [periplasm] => L-aspartate [cytosol] + 2 H+ [cytosol]. Aspartate transport via proton symport (2 H) irreversible, periplasmatic, no gene assigned.
- (R)-3-hydroxybutyrate [extracellular space] <=> (R)-3-hydroxybutyrate [periplasm]. (R)-3-hydroxybutyrate diffusion extracellular to periplasm, no gene assigned.
- (R)-3-hydroxybutyrate [periplasm] <=> (R)-3-hydroxybutyrate [cytosol]. Transport of (R)-3-hydroxybutanoate [extraorganism-cytosol](passive), periplasmatic, no gene assigned.
- butanesulfonate [extracellular space] <=> butanesulfonate [periplasm]. butanesulfonate diffusion extracellular to periplasm, no gene assigned.
- ATP [cytosol] + butanesulfonate [periplasm] + H2O [cytosol] => ADP [cytosol] + butanesulfonate [cytosol] + H+ [cytosol] + phosphate [cytosol]. butanesulfonate transport via ABC system, periplasmatic, no gene assigned.
- Butyrate [extracellular space] <=> Butyrate [periplasm]. butyrate diffusion extracellular to periplasm, no gene assigned.
- Butyrate [periplasm] + H+ [periplasm] <=> Butyrate [cytosol] + H+ [cytosol]. Butyrate Transport via Proton Symport, Reversible, periplasmatic, no gene assigned.
- calcium(2+) [extracellular space] <=> calcium(2+) [periplasm]. calcium(2+) diffusion extracellular to periplasm (EC 3.6.3.8), no gene assigned.
- calcium(2+) [periplasm] + H+ [cytosol] => calcium(2+) [cytosol] + H+ [periplasm]. Calcium transport via proton antiport, irreversible, periplasmatic, no gene assigned.
- Cob(I)alamin [extracellular space] <=> Cob(I)alamin [periplasm]. Cob(I)alamin diffusion extracellular to periplasm, no gene assigned.
- ATP [cytosol] + Cob(I)alamin [periplasm] + H2O [cytosol] => ADP [cytosol] + Cob(I)alamin [cytosol] + H+ [cytosol] + phosphate [cytosol]. Cob(1)alamin transport via ABC system, periplasmatic (EC 3.6.3.33), no gene assigned.
- Cob(II)alamin [extracellular space] <=> Cob(II)alamin [periplasm]. Cob(II)alamin diffusion extracellular to periplasm, no gene assigned.
- ATP [cytosol] + Cob(II)alamin [periplasm] + H2O [cytosol] => ADP [cytosol] + Cob(II)alamin [cytosol] + H+ [cytosol] + phosphate [cytosol]. Cob(II)alamin transport via ABC system, periplasmatic, no gene assigned.
- ATP [cytosol] + Cadmium [cytosol] + H2O [cytosol] => ADP [cytosol] + Cadmium [periplasm] + H+ [cytosol] + phosphate [cytosol]. cadmium transport out via ABC system, periplasmatic, no gene assigned.
- Cadmium [cytosol] + H+ [periplasm] + potassium [periplasm] <=> Cadmium [periplasm] + H+ [cytosol] + potassium [cytosol]. cadmium transport out via antiport, reversible, periplasmatic, no gene assigned.
- Cadmium [extracellular space] <=> Cadmium [periplasm]. Cadmium diffusion extracellular to periplasm, no gene assigned.
- potassium [periplasm] <=> potassium [cytosol]. potassium transport via uniport reversible (facilitated diffusion), periplasmatic, no gene assigned.
- H+ [periplasm] + potassium [cytosol] => H+ [cytosol] + potassium [periplasm]. potassium proton antiporter irreversible, periplasmatic, no gene assigned.
- potassium [extracellular space] <=> potassium [periplasm]. potassium diffusion extracellular to periplasm, no gene assigned.
- H+ [periplasm] + potassium [periplasm] + Zinc [cytosol] <=> H+ [cytosol] + potassium [cytosol] + Zinc [periplasm]. ZN2t4, periplasmatic, no gene assigned.
- Zinc [extracellular space] <=> Zinc [periplasm]. Zinc diffusion extracellular to periplasm, no gene assigned.
- ATP [cytosol] + H2O [cytosol] + Zinc [periplasm] => ADP [cytosol] + H+ [cytosol] + phosphate [cytosol] + Zinc [cytosol]. zinc transport via ABC system, periplasmatic (EC 3.6.3.5), no gene assigned.
- L-cysteinylglycine [extracellular space] <=> L-cysteinylglycine [periplasm]. L-cysteinylglycine diffusion extracellular to periplasm, no gene assigned.
- ATP [cytosol] + L-cysteinylglycine [periplasm] + H2O [cytosol] => ADP [cytosol] + L-cysteinylglycine [cytosol] + H+ [cytosol] + phosphate [cytosol]. L-cysteinylglycine transport via ABC system, periplasmatic, no gene assigned.
- Chloramphenicol [extracellular space] <=> Chloramphenicol [periplasm]. Chloramphenicol diffusion extracellular to periplasm, no gene assigned.
- Chloramphenicol [periplasm] <=> Chloramphenicol [cytosol]. Chloramphenicol transport, reversible, hypothetical reaction, periplasmatic, no gene assigned.
- Choline [extracellular space] <=> Choline [periplasm]. Choline diffusion extracellular to periplasm, no gene assigned.
- Choline [periplasm] + H+ [periplasm] <=> Choline [cytosol] + H+ [cytosol]. choline transport via proton symport, reversible, periplasmatic, no gene assigned.
- Citrate [extracellular space] <=> Citrate [periplasm]. Citrate diffusion extracellular to periplasm, no gene assigned.
- ATP [cytosol] + 2 Citrate [periplasm] + Fe3+ [periplasm] + H2O [cytosol] => ADP [cytosol] + 2 Citrate [cytosol] + Fe3+ [cytosol] + H+ [cytosol] + phosphate [cytosol]. iron (III) dicitrate transport via ABC system, periplasmatic, no gene assigned.
- Chloride [extracellular space] <=> Chloride [periplasm]. Chloride diffusion extracellular to periplasm, no gene assigned.
- Chloride [periplasm] <=> Chloride [cytosol]. Major Facilitator(MFS) TCDB:2.A.1.14.6, periplasmatic, no gene assigned.
- CO2 [extracellular space] <=> CO2 [periplasm]. carbon dioxide diffusion extracellular to periplasm, no gene assigned.
- CO2 [periplasm] <=> CO2 [cytosol]. CO2 Transporter via Diffusion, periplasmatic, no gene assigned.
- Co2+ [extracellular space] <=> Co2+ [periplasm]. Co2+ diffusion extracellular to periplasm, no gene assigned.
- Co2+ [cytosol] <=> Co2+ [periplasm]. cobalt transport in/out via permease (no H+), periplasmatic, no gene assigned.
- cytosine [extracellular space] <=> cytosine [periplasm]. cytosine diffusion extracellular to periplasm, no gene assigned.
- cytosine [periplasm] + H+ [periplasm] => cytosine [cytosol] + H+ [cytosol]. cytosine transport in via proton symport, periplasmatic, no gene assigned.
- Cu2+ [extracellular space] <=> Cu2+ [periplasm]. Cu2+ diffusion extracellular to periplasm, no gene assigned.
- ATP [cytosol] + Cu2+ [periplasm] + H2O [cytosol] => ADP [cytosol] + Cu2+ [cytosol] + H+ [cytosol] + phosphate [cytosol]. Copper transport via ABC system, periplasmatic, no gene assigned.
- ATP [cytosol] + Cu2+ [cytosol] + H2O [cytosol] => ADP [cytosol] + Cu2+ [periplasm] + H+ [cytosol] + phosphate [cytosol]. Copper export via ATPase, periplasmatic, no gene assigned.
- Cyanate [extracellular space] <=> Cyanate [periplasm]. Cyanate diffusion extracellular to periplasm, no gene assigned.
- Cyanate [periplasm] + H+ [periplasm] => Cyanate [cytosol] + H+ [cytosol]. Cyanate transport via proton symport, periplasmatic, no gene assigned.
- Clonazepam [extracellular space] <=> Clonazepam [periplasm]. Clonazepam diffusion extracellular to periplasm, no gene assigned.
- Clonazepam [periplasm] <=> Clonazepam [cytosol]. Clonazepam transport, reversible, hypothetical reaction, periplasmatic, no gene assigned.
- ethanesulfonate [extracellular space] <=> ethanesulfonate [periplasm]. ethanesulfonate diffusion extracellular to periplasm, no gene assigned.
- ATP [cytosol] + ethanesulfonate [periplasm] + H2O [cytosol] => ADP [cytosol] + ethanesulfonate [cytosol] + H+ [cytosol] + phosphate [cytosol]. ethanesulfonate transport via ABC system, periplasmatic, no gene assigned.
- Ethanol [extracellular space] <=> Ethanol [periplasm]. ethanol diffusion extracellular to periplasm, no gene assigned.
- Ethanol [periplasm] + H+ [periplasm] <=> Ethanol [cytosol] + H+ [cytosol]. ethanol reversible transport via proton symport, periplasmatic, no gene assigned.
- Fe2+ [extracellular space] <=> Fe2+ [periplasm]. Fe2+ diffusion extracellular to periplasm, no gene assigned.
- ATP [cytosol] + Fe2+ [periplasm] + H2O [cytosol] => ADP [cytosol] + Fe2+ [cytosol] + H+ [cytosol] + phosphate [cytosol]. iron (II) transport via ABC system, periplasmatic, no gene assigned.
- Fe3+ [extracellular space] <=> Fe3+ [periplasm]. Fe3+ diffusion extracellular to periplasm, no gene assigned.
- ATP [cytosol] + Fe3+ [periplasm] + H2O [cytosol] => ADP [cytosol] + Fe3+ [cytosol] + H+ [cytosol] + phosphate [cytosol]. iron (III) transport via ABC system, periplasmatic (EC 3.6.3.30), no gene assigned.
- Ferrichrome [extracellular space] <=> Ferrichrome [periplasm]. Ferrichrome diffusion extracellular to periplasm, no gene assigned.
- ATP [cytosol] + Ferrichrome [periplasm] + H2O [cytosol] => ADP [cytosol] + Ferrichrome [cytosol] + H+ [cytosol] + phosphate [cytosol]. Ferrichrome transport via ABC module, periplasmatic (EC 3.6.3.34), no gene assigned.
- D-Fructose [extracellular space] <=> D-Fructose [periplasm]. D-Fructose diffusion extracellular to periplasm, no gene assigned.
- D-Fructose [periplasm] + Phosphoenolpyruvate [cytosol] => D-Fructose 1-phosphate [cytosol] + Pyruvate [cytosol]. D-fructose transport via PEP:Pyr PTS, periplasmatic, no gene assigned.
- Fumarate [extracellular space] <=> Fumarate [periplasm]. Fumarate diffusion extracellular to periplasm, no gene assigned.
- Fumarate [periplasm] + 2 H+ [periplasm] => Fumarate [cytosol] + 2 H+ [cytosol]. Fumarate transport via proton symport (2 H), periplasmatic, no gene assigned.
- Fumarate [cytosol] <=> Fumarate [periplasm]. Fumarate transport via diffusion, periplasmatic, no gene assigned.
- D-Galactonate [extracellular space] <=> D-Galactonate [periplasm]. D-Galactonate diffusion extracellular to periplasm, no gene assigned.
- D-Galactonate [periplasm] + H+ [periplasm] <=> D-Galactonate [cytosol] + H+ [cytosol]. D-galactonate transport via proton symport, reversible, periplasmatic, no gene assigned.
- D-Galactarate [extracellular space] <=> D-Galactarate [periplasm]. D-Galactarate diffusion extracellular to periplasm, no gene assigned.
- D-Galactarate [periplasm] + H+ [periplasm] <=> D-Galactarate [cytosol] + H+ [cytosol]. galactarate transport in via proton symport, periplasmatic, no gene assigned.
- galactitol [extracellular space] <=> galactitol [periplasm]. galactitol diffusion extracellular to periplasm, no gene assigned.
- galactitol [periplasm] + Phosphoenolpyruvate [cytosol] => Galactitol 1-phosphate [cytosol] + Pyruvate [cytosol]. Galactitol transport via PEP:Pyr PTS, periplasmatic, no gene assigned.
- D-Glucosamine [extracellular space] <=> D-Glucosamine [periplasm]. D-Glucosamine diffusion extracellular to periplasm, no gene assigned.
- D-Glucosamine [periplasm] + Phosphoenolpyruvate [cytosol] => D-Glucosamine 6-phosphate [cytosol] + Pyruvate [cytosol]. D-glucosamine transport via PEP:Pyr PTS, periplasmatic, no gene assigned.
- glycolaldehyde [extracellular space] <=> glycolaldehyde [periplasm]. glycolaldehyde diffusion extracellular to periplasm, no gene assigned.
- glycolaldehyde [periplasm] <=> glycolaldehyde [cytosol]. Glycoaldehydye reversible transport, periplasmatic, no gene assigned.
- D-gluconate [extracellular space] <=> D-gluconate [periplasm]. D-gluconate diffusion extracellular to periplasm, no gene assigned.
- D-glucarate(2-) [extracellular space] <=> D-glucarate(2-) [periplasm]. D-glucarate(2-) diffusion extracellular to periplasm, no gene assigned.
- D-glucarate(2-) [periplasm] + H+ [periplasm] <=> D-glucarate(2-) [cytosol] + H+ [cytosol]. glucarate transport in via proton symport, periplasmatic, no gene assigned.
- D-glucose [extracellular space] <=> D-glucose [periplasm]. D-glucose diffusion extracellular to periplasm, no gene assigned.
- D-glucose [periplasm] + Phosphoenolpyruvate [cytosol] => D-Glucose 6-phosphate [cytosol] + Pyruvate [cytosol]. D-glucose transport via PEP:Pyr PTS, periplasmatic, no gene assigned.
- L-glutamate [extracellular space] <=> L-glutamate [periplasm]. L-glutamate diffusion extracellular to periplasm, no gene assigned.
- ATP [cytosol] + L-glutamate [periplasm] + H2O [cytosol] => ADP [cytosol] + L-glutamate [cytosol] + H+ [cytosol] + phosphate [cytosol]. L-glutamate transport via ABC system, periplasmatic (EC 3.6.3.21), no gene assigned.
- L-glutamate [periplasm] + H+ [periplasm] <=> L-glutamate [cytosol] + H+ [cytosol]. L-glutamate transport via proton symport, reversible, periplasmatic, no gene assigned.
- L-glutamate [periplasm] + Sodium [periplasm] <=> L-glutamate [cytosol] + Sodium [cytosol]. Na+/glutamate symport (reversible), periplasmatic, no gene assigned.
- Glycyl-L-asparagine [extracellular space] <=> Glycyl-L-asparagine [periplasm]. Glycyl-L-asparagine diffusion extracellular to periplasm, no gene assigned.
- ATP [cytosol] + Glycyl-L-asparagine [periplasm] + H2O [cytosol] => ADP [cytosol] + Glycyl-L-asparagine [cytosol] + H+ [cytosol] + phosphate [cytosol]. Glycyl-L-asparagine transport via ABC system, periplasmatic, no gene assigned.
- Glycyl-L-aspartate [extracellular space] <=> Glycyl-L-aspartate [periplasm]. Glycyl-L-aspartate diffusion extracellular to periplasm, no gene assigned.
- ATP [cytosol] + Glycyl-L-aspartate [periplasm] + H2O [cytosol] => ADP [cytosol] + Glycyl-L-aspartate [cytosol] + H+ [cytosol] + phosphate [cytosol]. Glycyl-L-aspartate transport via ABC system, periplasmatic, no gene assigned.
- glycine betaine [extracellular space] <=> glycine betaine [periplasm]. glycine betaine diffusion extracellular to periplasm, no gene assigned.
- ATP [cytosol] + glycine betaine [periplasm] + H2O [cytosol] => ADP [cytosol] + glycine betaine [cytosol] + H+ [cytosol] + phosphate [cytosol]. Glycine betaine transport via ABC system, periplasmatic, no gene assigned.
- glycine betaine [periplasm] + H+ [periplasm] <=> glycine betaine [cytosol] + H+ [cytosol]. Glycine betaine transport via proton symport, reversible, periplasmatic, no gene assigned.
- Gly-Cys [extracellular space] <=> Gly-Cys [periplasm]. Gly-Cys diffusion extracellular to periplasm, no gene assigned.
- ATP [cytosol] + Gly-Cys [periplasm] + H2O [cytosol] => ADP [cytosol] + Gly-Cys [cytosol] + H+ [cytosol] + phosphate [cytosol]. Gly-Cys ABC transporter, periplasmatic, no gene assigned.
- Glycyl-L-glutamine [extracellular space] <=> Glycyl-L-glutamine [periplasm]. Glycyl-L-glutamine diffusion extracellular to periplasm, no gene assigned.
- ATP [cytosol] + Glycyl-L-glutamine [periplasm] + H2O [cytosol] => ADP [cytosol] + Glycyl-L-glutamine [cytosol] + H+ [cytosol] + phosphate [cytosol]. Glycyl-L-glutamine transport via ABC system, periplasmatic, no gene assigned.
- Glycyl-L-glutamate [extracellular space] <=> Glycyl-L-glutamate [periplasm]. Glycyl-L-glutamate diffusion extracellular to periplasm, no gene assigned.
- ATP [cytosol] + Glycyl-L-glutamate [periplasm] + H2O [cytosol] => ADP [cytosol] + Glycyl-L-glutamate [cytosol] + H+ [cytosol] + phosphate [cytosol]. Glycyl-L-glutamate transport via ABC system, periplasmatic, no gene assigned.
- Glycylleucine [extracellular space] <=> Glycylleucine [periplasm]. Glycylleucine diffusion extracellular to periplasm, no gene assigned.
- Glycylleucine [periplasm] + H+ [periplasm] => Glycylleucine [cytosol] + H+ [cytosol]. Transport of Glycylleucine by the Apical Pept1 Amino Acid Transporters, periplasmatic, no gene assigned.
- Glycyl-L-methionine [extracellular space] <=> Glycyl-L-methionine [periplasm]. Glycyl-L-methionine diffusion extracellular to periplasm, no gene assigned.
- ATP [cytosol] + Glycyl-L-methionine [periplasm] + H2O [cytosol] => ADP [cytosol] + Glycyl-L-methionine [cytosol] + H+ [cytosol] + phosphate [cytosol]. Glycyl-L-methionine transport via ABC system, periplasmatic, no gene assigned.